Benzoxazinoid biosynthesis in an organism or community that the file does not name
Subsystem of kegg_model (ArnaudBelcour/kegg2bipartitegraph), a genome-scale metabolic model of an organism or community that the file does not name. It holds 8 reactions and 11 genes.

1. (1S,2R)-1-C-(indol-3-yl)glycerol 3-phosphate D-glyceraldehyde-3-phosphate-lyase (R02340)
   Indoleglycerol phosphate → Indole + D-Glyceraldehyde 3-phosphate  (cytosol)
   Genes: K01695 or K01696 or K06001 or K13222

2. indole,[reduced NADPH---hemoprotein reductase]:oxygen oxidoreductase (2-hydroxylating) (R07403)
   Indole + [Reduced NADPH---hemoprotein reductase] + Oxygen → Indolin-2-one + [Oxidized NADPH---hemoprotein reductase] + H2O  (cytosol)
   Genes: K13223

3. indolin-2-one,[reduced NADPH---hemoprotein reductase]:oxygen oxidoreductase (3-hydroxylating) (R07421)
   Indolin-2-one + [Reduced NADPH---hemoprotein reductase] + Oxygen → 3-Hydroxyindolin-2-one + [Oxidized NADPH---hemoprotein reductase] + H2O  (cytosol)
   Genes: K13224

4. 3-hydroxyindolin-2-one,[reduced NADPH---hemoprotein reductase]:oxygen oxidoreductase (2-hydroxy-2H-1,4-benzoxazin-3(4H)-one-forming) (R07422)
   3-Hydroxyindolin-2-one + [Reduced NADPH---hemoprotein reductase] + Oxygen → HBOA + [Oxidized NADPH---hemoprotein reductase] + H2O  (cytosol)
   Genes: K13225

5. 2-hydroxy-2H-1,4-benzoxazin-3(4H)-one,[reduced NADPH---hemoprotein reductase]:oxygen oxidoreductase (N-hydroxylating) (R07423)
   HBOA + [Reduced NADPH---hemoprotein reductase] + Oxygen → DIBOA + [Oxidized NADPH---hemoprotein reductase] + H2O  (cytosol)
   Genes: K13226

6. UDP-glucose:DIBOA 2-D-glucosyltransferase (R07426)
   UDP-glucose + DIBOA → UDP + DIBOA-glucoside  (cytosol)
   Genes: K13227

7. (2R)-4-hydroxy-3-oxo-3,4-dihydro-2H-1,4-benzoxazin-2-yl beta-D-glucopyranoside:oxygen oxidoreductase (7-hydroxylating) (R08972)
   DIBOA-glucoside + 2-Oxoglutarate + Oxygen → TRIBOA-glucoside + Succinate + CO2  (cytosol)
   Genes: K13229

8. S-adenosyl-L-methionine:TRIBOA-glucoside 7-O-methyltransferase (R08973)
   S-Adenosyl-L-methionine + TRIBOA-glucoside → S-Adenosyl-L-homocysteine + DIMBOA-glucoside  (cytosol)
   Genes: K13230